Peptidoglycan biosynthesis in Cutibacterium acnes C1
Subsystem of 1234380.3 (emmamglass/Bacterial_Pathogens_GENRE_Database), a genome-scale metabolic model of Cutibacterium acnes C1. It holds 10 reactions and 12 genes.
The model file names no subsystems; reactions are grouped by the subsystem or pathway that their identifiers have in BiGG, VMH, KEGG or MetaCyc, so a group may be only a fragment of its pathway.
The model names genes by KEGG entries, such as pak:HMPREF0675_3226. These are probably homologs, not this organism's own genes.

1. [Poly-N-Acetyl-D-Glucosaminyl-(1->4)-(N-Acetyl-D-Muramoylpentapeptide)]-Diphosphoundecaprenol:[N-Acetyl-D-Glucosaminyl-(1->4)-N-Acetyl-D-Muramoylpentapeptide]-Diphosphoundecaprenol Polysaccharidetransferase (rxn06718_c), EC 2.4.1.129
   Bactoprenyl diphosphate → Undecaprenyl-diphospho-N-acetylmuramoyl--N-acetylglucosamine-L-ala-D-glu-meso-2-6-diaminopimeloyl-D-ala-D-ala  (cytosol)
   Genes: pak:HMPREF0675_3226 or prw:PsycPRwf_1620 or cpy:Cphy_1337 or nja:NSJP_0442 or tbh:Tbon_12060

2. Udp-N-Acetyl-D-Glucosamine:Undecaprenyl-Diphospho-N-Acetylmuramoyl-L-Alanyl-Gamma-D-Glutamyl-Meso-2,6-Diaminopimeloyl-D-Alanyl-D-Alanine 4-Beta-N-Acetylglucosaminlytransferase (rxn03408_c), EC 2.4.1.227
   Undecaprenyl-diphospho-N-acetylmuramoyl-L-alanyl-D-glutamyl-meso-2-6-diaminopimeloyl-D-alanyl-D-alanine + UDP-N-acetylglucosamine ⇌ Undecaprenyl-diphospho-N-acetylmuramoyl--N-acetylglucosamine-L-ala-D-glu-meso-2-6-diaminopimeloyl-D-ala-D-ala + UDP  (cytosol)
   Genes: pacc:PAC1_04090 or lxy:O159_16300

3. Udp-N-Acetylmuramoyl-L-Alanyl-D-Glutamyl-L-Lysine:Alanyl-D-Alanine Ligase (Adp-Forming) (rxn03140_c), EC 6.3.2.10
   UDP-N-acetylmuramoyl-L-alanyl-D-glutamyl-L-lysine + ATP + Ala-Ala ⇌ UDP-N-acetylmuramoyl-L-alanyl-D-glutamyl-L-lysyl-D-alanyl-D-alanine + ADP + Phosphate + H+  (cytosol)
   Genes: pacc:PAC1_04070 or net:Neut_0908

4. glycyl-tRNA:undecaprenyl-diphospho-N-acetylmuramoyl-(N-acetylglucosamine)-L-alanyl-D-isoglutaminyl-L-lysyl-D-alanyl-D-alanine N6-glycyltransferase (rxn14297_c), EC 2.3.2.16
   Undecaprenyl-diphospho-N-acetylmuramoyl-(N-acetylglucosamine)-L-alanyl-D-isoglutaminyl-L-lysyl-D-alanyl-D-alanine + Glycyl-tRNA(Gly) ⇌ tRNA(Gly) + Und-PP-MurNAc-(GlcNAc)-L-Ala-D-isoglutaminyl-L-Lys-(Gly)-D-Ala-D-Ala + H+  (cytosol)
   Genes: dsy:DSY4943

5. Undecaprenyl-diphosphate phosphohydrolase (rxn03901_c), EC 3.6.1.27
   Bactoprenyl diphosphate + H2O → Phosphate + 2 H+ + Undecaprenylphosphate  (cytosol)
   Genes: pac:PPA2224

6. Udpmurac(Oyl-L-Ala-D-Gamma-Glu-L-Lys-D-Ala-D-Ala):Undecaprenyl-Phosphate Phospho-N-Acetylmuramoyl-Pentapeptide-Transferase (rxn03903_c), EC 2.7.8.13
   Undecaprenylphosphate + UDPMurAc(oyl-L-Ala-D-gamma-Glu-L-Lys-D-Ala-D-Ala) ⇌ MurAc(oyl-L-Ala-D-gamma-Glu-L-Lys-D-Ala-D-Ala)-diphospho- undecaprenol + UMP  (cytosol)
   Genes: pac:PPA0755

7. Udp-N-Acetylmuramoyl-L-Alanyl-Gamma-D-Glutamyl-Meso-2,6-Diaminopimeloyl-D-Alanyl-D-Alanine:Undecaprenyl-Phosphate Phospho-N-Acetylmuramoyl-Pentapeptide-Transferase (rxn03904_c), EC 2.7.8.13
   Undecaprenylphosphate + UDP-N-acetylmuramoyl-L-alanyl-D-glutamyl-6-carboxy-L-lysyl-D-alanyl- D-alanine ⇌ Undecaprenyl-diphospho-N-acetylmuramoyl-L-alanyl-D-glutamyl-meso-2-6-diaminopimeloyl-D-alanyl-D-alanine + UMP  (cytosol)
   Genes: pac:PPA0755

8. Udp-N-Acetyl-D-Glucosamine:N-Acetyl-Alpha-D-Muramyl(Oyl-L-Ala-Gamma-D-Glu-L-Lys-D-Ala-D-Ala)-Diphosphoundecaprenol 4-Beta-N-Acetylglucosaminlytransferase (rxn03933_c), EC 2.4.1.227
   UDP-N-acetylglucosamine + MurAc(oyl-L-Ala-D-gamma-Glu-L-Lys-D-Ala-D-Ala)-diphospho- undecaprenol ⇌ Undecaprenyl-diphospho-N-acetylmuramoyl-(N-acetylglucosamine)-L-alanyl-gamma-D-glutamyl-L-lysyl-D-alanyl-D-alanine + UDP  (cytosol)
   Genes: pacc:PAC1_04090 or lxy:O159_16300

9. UDP-N-acetylmuramoyl-L-alanyl-D-glutamate:L-lysine ligase (rxn02010_c), EC 6.3.2.7
   ATP + L-Lysine + UDP-N-acetylmuramoyl-L-alanyl-D-glutamate → UDP-N-acetylmuramoyl-L-alanyl-gamma-D-glutamyl-L-lysine + ADP + Phosphate + H+  (cytosol)

10. UDP-N-acetylmuramoyl-L-alanyl-D-glutamyl-L-lysine:alanyl-D-alanine (rxn03141_c), EC 6.3.2.10
   UDP-N-acetylmuramoyl-L-alanyl-gamma-D-glutamyl-L-lysine + ATP + Ala-Ala → UDPMurAc(oyl-L-Ala-D-gamma-Glu-L-Lys-D-Ala-D-Ala) + ADP + Phosphate + H+  (cytosol)